Path2Models BMID000000141422: genome-scale metabolic model of Acidovorax ebreus (strain TPSY)
Generated automatically from KEGG and MetaCyc with the SuBliMinaL Toolbox for the Path2Models project (PMID 24180668). The file also holds 1886 placeholder transport steps without genes, one for each metabolite, which are not listed.

The model has 1917 reactions, 3711 metabolites and 1508 genes. Metabolites by compartment: intracellular 1839, extracellular 1839, biomass 33.
The model assigns no subsystems; reactions are grouped by the KEGG pathway of their KEGG reaction, so a group may be only a fragment of its pathway. Arrows are two-way because the pipeline did not curate directions.

Subsystems (reactions, genes):
- Reactions with no subsystem: 706, 541
- Purine metabolism: 90, 99
- Pyrimidine metabolism: 53, 65
- Arginine and proline metabolism: 48, 67
- Fatty acid biosynthesis: 45, 20
- Pyruvate metabolism: 44, 85
- Glycolysis / Gluconeogenesis: 42, 63
- Porphyrin and chlorophyll metabolism: 42, 53
- Glyoxylate and dicarboxylate metabolism: 38, 81
- Cysteine and methionine metabolism: 36, 50
- Glycine, serine and threonine metabolism: 35, 67
- Carbon fixation pathways in prokaryotes: 33, 95
- Fatty acid degradation: 32, 48
- Phenylalanine, tyrosine and tryptophan biosynthesis: 32, 45
- Methane metabolism: 30, 61
- Amino sugar and nucleotide sugar metabolism: 29, 34
- Valine, leucine and isoleucine degradation: 29, 52
- Alanine, aspartate and glutamate metabolism: 29, 46
- Nitrogen metabolism: 27, 45
- Aminoacyl-tRNA biosynthesis: 27, 53
- Pentose phosphate pathway: 26, 35
- Citrate cycle (TCA cycle): 26, 43
- Butanoate metabolism: 26, 69
- Folate biosynthesis: 26, 25
- Propanoate metabolism: 25, 44
- Fatty acid elongation: 25, 36
- One carbon pool by folate: 25, 22
- Valine, leucine and isoleucine biosynthesis: 24, 30
- Tryptophan metabolism: 23, 43
- Glycerophospholipid metabolism: 23, 31
- Carbon fixation in photosynthetic organisms: 21, 31
- Nicotinate and nicotinamide metabolism: 21, 27
- Ubiquinone and other terpenoid-quinone biosynthesis: 20, 20
- Pantothenate and CoA biosynthesis: 20, 33
- Glutathione metabolism: 19, 36
- Lysine biosynthesis: 18, 29
- Histidine metabolism: 18, 28
- Phenylalanine metabolism: 18, 32
- Terpenoid backbone biosynthesis: 17, 28
- Lipopolysaccharide biosynthesis: 16, 21
- Vitamin B6 metabolism: 15, 11
- Biotin metabolism: 15, 12
- Tyrosine metabolism: 14, 21
- Peptidoglycan biosynthesis: 14, 21
- beta-Alanine metabolism: 14, 25
- Riboflavin metabolism: 13, 16
- Fructose and mannose metabolism: 12, 14
- Lysine degradation: 12, 42
- Sulfur metabolism: 12, 19
- Chlorocyclohexane and chlorobenzene degradation: 12, 8
- Galactose metabolism: 11, 7
- Biosynthesis of unsaturated fatty acids: 11, 14
- Benzoate degradation: 11, 44
- Glycerolipid metabolism: 11, 16
- Selenocompound metabolism: 11, 14
- alpha-Linolenic acid metabolism: 11, 20
- Thiamine metabolism: 11, 13
- Starch and sucrose metabolism: 10, 13
- Ascorbate and aldarate metabolism: 10, 14
- Toluene degradation: 9, 18
- Aminobenzoate degradation: 8, 18
- Cyanoamino acid metabolism: 7, 9
- D-Glutamine and D-glutamate metabolism: 7, 22
- Styrene degradation: 7, 9
- Steroid degradation: 7, 1
- Inositol phosphate metabolism: 6, 8
- Taurine and hypotaurine metabolism: 6, 14
- Chloroalkane and chloroalkene degradation: 6, 7
- Streptomycin biosynthesis: 6, 10
- Naphthalene degradation: 6, 3
- Lipoic acid metabolism: 6, 3
- Geraniol degradation: 5, 9
- C5-Branched dibasic acid metabolism: 5, 11
- Tropane, piperidine and pyridine alkaloid biosynthesis: 5, 7
- Fluorobenzoate degradation: 5, 4
- Limonene and pinene degradation: 5, 6
- Pentose and glucuronate interconversions: 4, 10
- Synthesis and degradation of ketone bodies: 4, 16
- Caprolactam degradation: 4, 9
- Bisphenol degradation: 4, 1
- Phosphonate and phosphinate metabolism: 4, 7
- Polyketide sugar unit biosynthesis: 4, 8
- Ether lipid metabolism: 4, 1
- Arachidonic acid metabolism: 4, 7
- Carotenoid biosynthesis: 4, 3
- Xylene degradation: 4, 6
- Glucosinolate biosynthesis: 3, 3
- Dioxin degradation: 3, 7
- Butirosin and neomycin biosynthesis: 3, 4
- Polycyclic aromatic hydrocarbon degradation: 3, 2
- Nitrotoluene degradation: 3, 1
- Steroid hormone biosynthesis: 3, 1
- Primary bile acid biosynthesis: 3, 2
- Retinol metabolism: 3, 3
- Steroid biosynthesis: 3, 2
- Sesquiterpenoid and triterpenoid biosynthesis: 3, 2
- Penicillin and cephalosporin biosynthesis: 2, 3
- Novobiocin biosynthesis: 2, 7
- Isoquinoline alkaloid biosynthesis: 2, 5
- D-Alanine metabolism: 2, 4
- Linoleic acid metabolism: 2, 2
- Benzoxazinoid biosynthesis: 1, 4
- Biosynthesis of vancomycin group antibiotics: 1, 2
- Tetracycline biosynthesis: 1, 5
- Aflatoxin biosynthesis: 1, 5
- Zeatin biosynthesis: 1, 1
- Biosynthesis of siderophore group nonribosomal peptides: 1, 1
- Stilbenoid, diarylheptanoid and gingerol biosynthesis: 1, 1
- Biosynthesis of ansamycins: 1, 1
- Ethylbenzene degradation: 1, 1
- Biosynthesis of type II polyketide products: 1, 1

Biomass reaction BIOMASS_REACTION: glycine + L-tyrosine zwitterion + L-aspartate(1-) + L-lysinium(1+) + L-threonine zwitterion + L-isoleucine zwitterion + L-leucine zwitterion + L-valine zwitterion + L-argininium(1+) + L-asparagine zwitterion + glutamate(1-) + L-glutamine zwitterion + L-proline + L-histidine zwitterion + L-alanine zwitterion + L-serine + L-cysteine zwitterion + L-methionine zwitterion + L-phenylalanine + L-tryptophan zwitterion + AMP + GMP(3-) + CMP + UMP(2-) + dAMP + dGMP(2-) + dCMP(2-) + dTMP + glycogen + ATP => ADP + phosphate + biomass